Organism: Rattus norvegicus
Category: Metabolic

Reactions:
1. NADH + Dihydroxyacetone phosphate + Hydrogen Ion => NAD + Glycerol 3-phosphate; catalyst: Glycerol-3-phosphate dehydrogenase [NAD(+)], cytoplasmic (Gpd1l)
2. alpha-Linolenoyl-CoA + Glycerol 3-phosphate => Coenzyme A + LPA(18:3(9Z,12Z,15Z)/0:0); catalyst: Glycerol-3-phosphate acyltransferase 2, mitochondrial (Gpat2)
3. Transport: LPA(18:3(9Z,12Z,15Z)/0:0) [Mitochondrial Outer Membrane] => LPA(18:3(9Z,12Z,15Z)/0:0) [Endoplasmic Reticulum Membrane]
4. alpha-Linolenoyl-CoA + LPA(18:3(9Z,12Z,15Z)/0:0) => Coenzyme A + PA(18:3(9Z,12Z,15Z)/18:3(9Z,12Z,15Z)); catalyst: 1-acylglycerol-3-phosphate O-acyltransferase 1
5. Water + PA(18:3(9Z,12Z,15Z)/18:3(9Z,12Z,15Z)) => DG(18:3(9Z,12Z,15Z)/18:3(9Z,12Z,15Z)/0:0) + Phosphate; catalyst: Lipin 2
6. Gondoyl-CoA + DG(18:3(9Z,12Z,15Z)/18:3(9Z,12Z,15Z)/0:0) => Coenzyme A + TG(18:3(9Z,12Z,15Z)/18:3(9Z,12Z,15Z)/20:1(11Z)); catalyst: Diacylglycerol O-acyltransferase (Dgat1)

Linked pathways:
Glycolysis via Dihydroxyacetone phosphate

Proteins:
Glycerol-3-phosphate dehydrogenase [NAD(+)] (Gpd1l, D3ZAP9); Glycerol-3-phosphate acyltransferase 2, mitochondrial (Gpat2, D3ZI76); 1-acylglycerol-3-phosphate O-acyltransferase 1; Lipin 2; Diacylglycerol O-acyltransferase 1 (Dgat1, Q9ERM3)

Metabolites:
Coenzyme A; DG(18:3(9Z,12Z,15Z)/18:3(9Z,12Z,15Z)/0:0); Dihydroxyacetone phosphate; Glycerol 3-phosphate; Gondoyl-CoA; Hydrogen Ion; LPA(18:3(9Z,12Z,15Z)/0:0); NAD; NADH; PA(18:3(9Z,12Z,15Z)/18:3(9Z,12Z,15Z)); Phosphate; TG(18:3(9Z,12Z,15Z)/18:3(9Z,12Z,15Z)/20:1(11Z)); Water; alpha-Linolenoyl-CoA

Description:
A triglyceride (TG, triacylglycerol, TAG, or triacylglyceride) is an ester derived from glycerol and three fatty acids. Triglycerides are the main constituents of body fat in humans and other animals, as well as vegetable fat. They are also present in the blood to enable the bidirectional transference of adipose fat and blood glucose from the liver, and are a major component of human skin oils (Wikipedia). De novo biosynthesis of triglycerides is also known as the phosphatidic acid pathway, and it is mainly associated with the liver and adipose tissue. All membrane-localized enzymes are coloured dark green in the image. First, dihydroxyacetone phosphate (or glycerone phosphate) from glycolysis is used by the cytosolic enzyme glycerol-3-phosphate dehydrogenase [NAD(+)] to synthesize sn-glycerol 3-phosphate. Second, the mitochondrial outer membrane enzyme glycerol-3-phosphate acyltransferase esterifies an acyl-group to the sn-1 position of sn-glycerol 3-phosphate to form 1-acyl-sn-glycerol 3-phosphate (lysophosphatidic acid or LPA). The next three steps are localized to the endoplasmic reticulum membrane. The enzyme 1-acyl-sn-glycerol-3-phosphate acyltransferase converts LPA into phosphatidic acid (1,2-diacyl-sn-glycerol 3-phosphate) by esterifying an acyl-group to the sn-2 position of the glycerol backbone. Next, magnesium-dependent phosphatidate phosphatase catalyzes the conversion of phosphatidic acid into diacylglycerol. Last, the enzyme diacylglycerol O-acyltransferase synthesizes triacylglycerol from diacylglycerol and a fatty acyl-CoA.

Pathway: De Novo Triacylglycerol Biosynthesis TG(18:3(9Z,12Z,15Z)/18:3(9Z,12Z,15Z)/20:1(11Z)) (SMP0091098, PW092118)